AGORA2 Escherichia coli KTE175: Beta-alanine metabolism
Organism: Escherichia coli KTE175
8 reactions and 19 genes.

1. Aminobutyraldehyde Dehydrogenase, EC 1.2.1.-, 1.2.1.19, 1.2.1.3
   4-Aminobutanal + Water + Nicotinamide adenine dinucleotide -> 4-Aminobutanoate + 2 proton + Nicotinamide adenine dinucleotide - reduced  (cytosol)
   Genes: (WP_000183978.1 or WP_000115931.1 or WP_000153502.1 or WP_001075677.1) or A135_RS13040 or (A135_RS02860 or WP_001289165.1 or WP_000799949.1) or A135_RS13150

2. 4-Aminobutyraldehyde:nad[c]+ oxidoreductase, EC 1.2.1.3
   4-Aminobutanal + Water + Nicotinamide adenine dinucleotide phosphate <-> 4-Aminobutanoate + 2 proton + Nicotinamide adenine dinucleotide phosphate - reduced  (cytosol)
   Genes: WP_001075677.1 or WP_000153502.1 or WP_000115931.1 or WP_000183978.1

3. Aspartate 1-Decarboxylase, EC 4.1.1.11, 4.1.1.15
   L-aspartate + proton -> beta-alanine + Carbon dioxide  (cytosol)
   Genes: 1181725.3.744.peg

4. beta-Alanyl-N(pai)-methyl-L-histidine hydrolase
   Anserine + Water <-> 3-Methylhistidine + beta-alanine  (cytosol)
   Genes: WP_000444561.1

5. N-(D-1-carboxyethyl)-beta-alanine:NAD+ oxidoreductase(beta-alanine-forming)
   beta-Alanopine + Water + Nicotinamide adenine dinucleotide <-> beta-alanine + proton + Nicotinamide adenine dinucleotide - reduced + Pyruvate  (cytosol)
   Genes: WP_000624375.1 or A135_RS15215 or A135_RS21120

6. N-Acetyl-beta-alanine amidohydrolase
   Water + N-Acetyl-beta-alanine <-> Acetate + beta-alanine  (cytosol)
   Genes: WP_001296436.1 or WP_000271154.1 or A135_RS18055

7. beta-Alanyl-CoA cmmonia-lyase
   beta-Alanyl-CoA <-> proton + Ammonium + acryloyl-CoA(4-)  (cytosol)
   Genes: WP_001230098.1 or A135_RS00050

8. Beta-Aminopropion Aldehyde:NAD+ Oxidoreductase
   beta-Aminopropion aldehyde + Water + Nicotinamide adenine dinucleotide -> beta-alanine + 2 proton + Nicotinamide adenine dinucleotide - reduced  (cytosol)
   Genes: (WP_000115931.1 or WP_000183978.1 or WP_001075677.1 or WP_000153502.1) or A135_RS13150

Genes: WP_000183978.1, WP_000115931.1, WP_000153502.1, WP_001075677.1, A135_RS13040, A135_RS02860, WP_001289165.1, WP_000799949.1, A135_RS13150, 1181725.3.744.peg, WP_001230098.1, A135_RS00050, WP_000444561.1, WP_000624375.1, A135_RS15215, A135_RS21120, WP_001296436.1, WP_000271154.1, A135_RS18055